One subsystem of SRR9220002.asm1 (Gibbons-Lab/2021_microbiome_course_data), a genome-scale metabolic model of an organism or community that the file does not name: 3 reactions and 4 genes.
The model file names no subsystems; reactions are grouped by the subsystem or pathway that their identifiers have in BiGG, VMH, KEGG or MetaCyc, so a group may be only a fragment of its pathway.

reaction | equation | compartment | EC | gene rule | PMID
Inorganic diphosphatase | H2O + Diphosphate → H+ + 2 Phosphate | cytosol | 3.6.1.1 | k141_16_36 or k141_28_198 or k141_28_398 | -
Inorganic triphosphatase | H2O + Inorganic triphosphate → H+ + Phosphate + Diphosphate | cytosol | 3.6.1.25 | k141_28_198 | -
Phosphoenolpyruvate carboxylase | CO2 + H2O + Phosphoenolpyruvate → H+ + Oxaloacetate + Phosphate | cytosol | 4.1.1.31 | k141_21_47 | -

Genes: k141_16_36, k141_28_198, k141_28_398, k141_21_47

Subsystem: Anaplerotic Reactions